Biosynthesis of ansamycins in Tropheryma whipplei (strain TW08/27)
Subsystem of Path2Models BMID000000140537, a genome-scale metabolic model of Tropheryma whipplei (strain TW08/27). It holds 1 reaction and 1 gene.
The model assigns no subsystems; reactions are grouped by the KEGG pathway of their KEGG reaction, so a group may be only a fragment of its pathway. Arrows are two-way because the pipeline did not curate directions.

- sedoheptulose 7-phosphate(2-) + 1-deoxy-1-imino-D-erythrose 4-phosphate ⇌ 3-amino-3-deoxy-D-fructose 6-phosphate + D-ribose 5-phosphate in the intracellular. sedoheptulose-7-phosphate:D-glyceraldehyde-3-phosphate glycolaldehydetransferase (EC 2.2.1.-, 2.2.1.1), encoded by tkt [TW431]. KEGG R06590.